Pathway: Carbon metabolism - Vibrio gazogenes
KEGG pathway vga01200
Organism: Vibrio gazogenes (Prokaryotes > Bacteria > other Gammaproteobacteria > Vibrio)
Derived from the reference map by orthology, which does not show that the pathway is active here.
Class: Pathway map

[Pentose phosphate pathway (Pentose phosphate cycle) (module M00004, complete in this genome)]
1) beta-D-Glucose 6-phosphate => D-Glucono-1,5-lactone 6-phosphate. beta-D-Glucose 6-phosphate + NADP+ <=> D-Glucono-1,5-lactone 6-phosphate + NADPH + H+ (R02736, EC 1.1.1.363, 1.1.1.49). Catalysed by glucose-6-phosphate 1-dehydrogenase: BSQ33_16380. Alternatively: beta-D-Glucose 6-phosphate + NAD+ <=> D-Glucono-1,5-lactone 6-phosphate + NADH + H+ (R10907, EC 1.1.1.363). Catalysed by glucose-6-phosphate 1-dehydrogenase: BSQ33_16380.
2) D-Glucono-1,5-lactone 6-phosphate => 6-Phospho-D-gluconate. D-Glucono-1,5-lactone 6-phosphate + H2O <=> 6-Phospho-D-gluconate (R02035, EC 3.1.1.31). Catalysed by 6-phosphogluconolactonase: BSQ33_16375.
3) 6-Phospho-D-gluconate => D-Ribulose 5-phosphate. 6-Phospho-D-gluconate + NADP+ <=> D-Ribulose 5-phosphate + CO2 + NADPH + H+ (R01528, EC 1.1.1.44). Catalysed by 6-phosphogluconate dehydrogenase: BSQ33_16370. Alternatively: 6-Phospho-D-gluconate + NAD+ <=> D-Ribulose 5-phosphate + CO2 + NADH + H+ (R10221, EC 1.1.1.343). Catalysed by 6-phosphogluconate dehydrogenase: BSQ33_16370.
4) D-Ribulose 5-phosphate <=> D-Xylulose 5-phosphate (R01529, EC 5.1.3.1). Catalysed by ribulose-phosphate 3-epimerase: BSQ33_10365.
5) From the product of step 3: D-Ribulose 5-phosphate <=> D-Ribose 5-phosphate. D-Ribose 5-phosphate <=> D-Ribulose 5-phosphate (R01056, EC 5.3.1.6). Catalysed by ribose 5-phosphate isomerase A: BSQ33_11240.
6) D-Ribose 5-phosphate + D-Xylulose 5-phosphate <=> Sedoheptulose 7-phosphate + D-Glyceraldehyde 3-phosphate. Sedoheptulose 7-phosphate + D-Glyceraldehyde 3-phosphate <=> D-Ribose 5-phosphate + D-Xylulose 5-phosphate (R01641, EC 2.2.1.1). Catalysed by transketolase: BSQ33_06155, BSQ33_17585.
7) Sedoheptulose 7-phosphate + D-Glyceraldehyde 3-phosphate <=> D-Erythrose 4-phosphate + D-Fructose 6-phosphate (R08575, EC 2.2.1.2). Catalysed by transaldolase: BSQ33_17580.
8) D-Erythrose 4-phosphate + D-Xylulose 5-phosphate <=> D-Fructose 6-phosphate + D-Glyceraldehyde 3-phosphate. D-Fructose 6-phosphate + D-Glyceraldehyde 3-phosphate <=> D-Erythrose 4-phosphate + D-Xylulose 5-phosphate (R01067, EC 2.2.1.1). Catalysed by transketolase: BSQ33_06155, BSQ33_17585.
9) D-Fructose 6-phosphate <=> alpha-D-Glucose 6-phosphate. alpha-D-Glucose 6-phosphate <=> D-Fructose 6-phosphate (R13199, EC 5.3.1.9). Catalysed by glucose-6-phosphate isomerase: BSQ33_07000.
10) alpha-D-Glucose 6-phosphate <=> beta-D-Glucose 6-phosphate (R02739, EC 5.3.1.9). Catalysed by glucose-6-phosphate isomerase: BSQ33_07000.

[Glycolysis (Embden-Meyerhof pathway), glucose => pyruvate (module M00001, complete in this genome)]
1) alpha-D-Glucose => alpha-D-Glucose 6-phosphate. ATP + alpha-D-Glucose <=> ADP + alpha-D-Glucose 6-phosphate (R01786, EC 2.7.1.2). Catalysed by glucokinase: BSQ33_01985.
2) alpha-D-Glucose 6-phosphate <=> D-Fructose 6-phosphate. Reaction R13199 (BSQ33_07000), as in step 9 of module M00004.
3) D-Fructose 6-phosphate => D-Fructose 1,6-bisphosphate. ATP + D-Fructose 6-phosphate <=> ADP + D-Fructose 1,6-bisphosphate (R00756, EC 2.7.1.11). Catalysed by 6-phosphofructokinase 1: BSQ33_10085, BSQ33_13160.
4) D-Fructose 1,6-bisphosphate <=> Glycerone phosphate + D-Glyceraldehyde 3-phosphate (R01068, EC 4.1.2.13). Catalysed by fructose-bisphosphate aldolase, class II: BSQ33_06140, BSQ33_13145.
5) Glycerone phosphate <=> D-Glyceraldehyde 3-phosphate. D-Glyceraldehyde 3-phosphate <=> Glycerone phosphate (R01015, EC 5.3.1.1). Catalysed by triosephosphate isomerase (TIM): BSQ33_10175.
6) D-Glyceraldehyde 3-phosphate <=> 3-Phospho-D-glyceroyl phosphate. D-Glyceraldehyde 3-phosphate + Orthophosphate + NAD+ <=> 3-Phospho-D-glyceroyl phosphate + NADH + H+ (R01061, EC 1.2.1.12). Catalysed by glyceraldehyde 3-phosphate dehydrogenase (phosphorylating): BSQ33_14520, BSQ33_17495.
7) 3-Phospho-D-glyceroyl phosphate <=> 3-Phospho-D-glycerate. ATP + 3-Phospho-D-glycerate <=> ADP + 3-Phospho-D-glyceroyl phosphate (R01512, EC 2.7.2.3). Catalysed by phosphoglycerate kinase: BSQ33_06145.
8) 3-Phospho-D-glycerate <=> 2-Phospho-D-glycerate. 2-Phospho-D-glycerate <=> 3-Phospho-D-glycerate (R01518, EC 5.4.2.12). Catalysed by 2,3-bisphosphoglycerate-independent phosphoglycerate mutase: BSQ33_07215.
9) 2-Phospho-D-glycerate <=> Phosphoenolpyruvate. 2-Phospho-D-glycerate <=> Phosphoenolpyruvate + H2O (R00658, EC 4.2.1.11). Catalysed by enolase 1/2/3: BSQ33_11385.
10) Phosphoenolpyruvate => Pyruvate. ATP + Pyruvate <=> ADP + Phosphoenolpyruvate (R00200, EC 2.7.1.40). Catalysed by pyruvate kinase: BSQ33_06125, BSQ33_14270.

[Citrate cycle (TCA cycle, Krebs cycle) (module M00009, complete in this genome)]
1) Acetyl-CoA + Oxaloacetate <=> Citrate. Citrate + CoA <=> Acetyl-CoA + H2O + Oxaloacetate (R00351, EC 2.3.3.1, 2.3.3.5). Catalysed by citrate synthase: BSQ33_03940; 2-methylcitrate synthase: BSQ33_01465.
2) Citrate => Isocitrate. Citrate <=> cis-Aconitate + H2O (R01325, EC 4.2.1.3). Catalysed by aconitate hydratase 2 / 2-methylisocitrate dehydratase: BSQ33_11730, BSQ33_15295. Then: Isocitrate <=> cis-Aconitate + H2O (R01900, EC 4.2.1.3). Catalysed by aconitate hydratase 2 / 2-methylisocitrate dehydratase: BSQ33_11730, BSQ33_15295. Alternatively: Citrate <=> Isocitrate (R01324, EC 4.2.1.3). Catalysed by aconitate hydratase 2 / 2-methylisocitrate dehydratase: BSQ33_11730, BSQ33_15295.
3) Isocitrate => 2-Oxoglutarate. Isocitrate + NADP+ <=> Oxalosuccinate + NADPH + H+ (R01899, EC 1.1.1.42). Catalysed by isocitrate dehydrogenase: BSQ33_02605. Then: Oxalosuccinate <=> 2-Oxoglutarate + CO2 (R00268, EC 1.1.1.42). Catalysed by isocitrate dehydrogenase: BSQ33_02605. Alternatively: Isocitrate + NADP+ <=> 2-Oxoglutarate + CO2 + NADPH + H+ (R00267, EC 1.1.1.42). Catalysed by isocitrate dehydrogenase: BSQ33_02605.
4) 2-Oxoglutarate + Enzyme N6-(lipoyl)lysine => [Dihydrolipoyllysine-residue succinyltransferase] S-succinyldihydrolipoyllysine. 2-Oxoglutarate + Thiamin diphosphate <=> 3-Carboxy-1-hydroxypropyl-ThPP + CO2 (R00621, EC 1.2.4.2). Catalysed by 2-oxoglutarate dehydrogenase E1 component: BSQ33_03915. Then: 3-Carboxy-1-hydroxypropyl-ThPP + Enzyme N6-(lipoyl)lysine <=> [Dihydrolipoyllysine-residue succinyltransferase] S-succinyldihydrolipoyllysine + Thiamin diphosphate (R03316, EC 1.2.4.2). Catalysed by 2-oxoglutarate dehydrogenase E1 component: BSQ33_03915. Alternatively: 2-Oxoglutarate + Enzyme N6-(lipoyl)lysine <=> [Dihydrolipoyllysine-residue succinyltransferase] S-succinyldihydrolipoyllysine + CO2 (R01700, EC 1.2.4.2). Catalysed by 2-oxoglutarate dehydrogenase E1 component: BSQ33_03915.
5) [Dihydrolipoyllysine-residue succinyltransferase] S-succinyldihydrolipoyllysine => Succinyl-CoA + Enzyme N6-(dihydrolipoyl)lysine. Succinyl-CoA + Enzyme N6-(dihydrolipoyl)lysine <=> CoA + [Dihydrolipoyllysine-residue succinyltransferase] S-succinyldihydrolipoyllysine (R02570, EC 2.3.1.61). Catalysed by 2-oxoglutarate dehydrogenase E2 component (dihydrolipoamide succinyltransferase): BSQ33_03910.
6) Enzyme N6-(dihydrolipoyl)lysine => Enzyme N6-(lipoyl)lysine. Enzyme N6-(dihydrolipoyl)lysine + NAD+ <=> Enzyme N6-(lipoyl)lysine + NADH + H+ (R07618, EC 1.8.1.4). Catalysed by dihydrolipoyl dehydrogenase: BSQ33_11580.
7) Succinyl-CoA <=> Succinate. ATP + Succinate + CoA <=> ADP + Orthophosphate + Succinyl-CoA (R00405, EC 6.2.1.5). Catalysed by succinyl-CoA synthetase alpha subunit: BSQ33_03900; succinyl-CoA synthetase beta subunit: BSQ33_03905.
8) Succinate <=> Fumarate. Quinone + Succinate <=> Hydroquinone + Fumarate (R02164, EC 1.3.5.1). Catalysed by succinate dehydrogenase flavoprotein subunit: BSQ33_03925; succinate dehydrogenase iron-sulfur subunit: sdhB (BSQ33_03920); succinate dehydrogenase cytochrome b subunit: BSQ33_03935; succinate dehydrogenase membrane anchor subunit: BSQ33_03930; succinate dehydrogenase flavoprotein subunit: BSQ33_10235, BSQ33_14395; succinate dehydrogenase iron-sulfur subunit: BSQ33_10230, BSQ33_14390; succinate dehydrogenase subunit C: BSQ33_10225, BSQ33_14385; succinate dehydrogenase subunit D: BSQ33_10220, BSQ33_14380.
9) Fumarate <=> (S)-Malate. (S)-Malate <=> Fumarate + H2O (R01082, EC 4.2.1.2). Catalysed by fumarate hydratase, class I: BSQ33_01525; fumarate hydratase, class II: aspA (BSQ33_12235).
10) (S)-Malate <=> Oxaloacetate. (S)-Malate + NAD+ <=> Oxaloacetate + NADH + H+ (R00342, EC 1.1.1.37). Catalysed by malate dehydrogenase: BSQ33_06520.

[Methylcitrate cycle (module M00982, complete in this genome)]
1) Oxaloacetate + Propanoyl-CoA <=> 2-Methylcitrate. 2-Methylcitrate + CoA <=> Propanoyl-CoA + Oxaloacetate + H2O (R00931, EC 2.3.3.5). Catalysed by 2-methylcitrate synthase: BSQ33_01465.
2) 2-Methylcitrate => 2-Methyl-trans-aconitate. Reaction R11263. No gene is listed for this step.
3) 2-Methyl-trans-aconitate => (Z)-But-2-ene-1,2,3-tricarboxylate. Reaction R11264. No gene is listed for this step.
* Alternative to steps 2-3: 2-Methylcitrate => (Z)-But-2-ene-1,2,3-tricarboxylate. 2-Methylcitrate <=> (Z)-But-2-ene-1,2,3-tricarboxylate + H2O (R04424, EC 4.2.1.79). Catalysed by 2-methylcitrate dehydratase: BSQ33_01460.
4) (Z)-But-2-ene-1,2,3-tricarboxylate <=> (2S,3R)-3-Hydroxybutane-1,2,3-tricarboxylate. (2S,3R)-3-Hydroxybutane-1,2,3-tricarboxylate <=> (Z)-But-2-ene-1,2,3-tricarboxylate + H2O (R04425, EC 4.2.1.99). Catalysed by aconitate hydratase 2 / 2-methylisocitrate dehydratase: BSQ33_11730, BSQ33_15295.
5) (2S,3R)-3-Hydroxybutane-1,2,3-tricarboxylate <=> Succinate. (2S,3R)-3-Hydroxybutane-1,2,3-tricarboxylate <=> Pyruvate + Succinate (R00409, EC 4.1.3.30). Catalysed by isocitrate/methylisocitrate lyase: BSQ33_12520; methylisocitrate lyase: BSQ33_01470.
6) Succinate <=> Fumarate. Reaction R02164 (BSQ33_03925, sdhB, BSQ33_03935, BSQ33_03930, BSQ33_10235, BSQ33_14395, BSQ33_10230, BSQ33_14390, BSQ33_10225, BSQ33_14385, BSQ33_10220, BSQ33_14380), as in step 8 of module M00009.
7) Fumarate <=> (S)-Malate. Reaction R01082 (BSQ33_01525, aspA), as in step 9 of module M00009.
8) (S)-Malate <=> Oxaloacetate. Reaction R00342 (BSQ33_06520), as in step 10 of module M00009.

[Glyoxylate cycle (module M00012, complete in this genome)]
1) Acetyl-CoA + Oxaloacetate <=> Citrate. Reaction R00351 (BSQ33_03940, BSQ33_01465), as in step 1 of module M00009.
2) Citrate => cis-Aconitate. Reaction R01325 (BSQ33_11730, BSQ33_15295), as in step 2 of module M00009.
3) cis-Aconitate => Isocitrate. Reaction R01900 (BSQ33_11730, BSQ33_15295), as in step 2 of module M00009.
4) Isocitrate => Glyoxylate. Isocitrate <=> Succinate + Glyoxylate (R00479, EC 4.1.3.1). Catalysed by isocitrate/methylisocitrate lyase: BSQ33_12520.
5) Acetyl-CoA + Glyoxylate <=> (S)-Malate. (S)-Malate + CoA <=> Acetyl-CoA + H2O + Glyoxylate (R00472, EC 2.3.3.9). Catalysed by malate synthase: BSQ33_12515.
6) (S)-Malate <=> Oxaloacetate. Reaction R00342 (BSQ33_06520), as in step 10 of module M00009.

[Glycine cleavage system (module M00621, complete in this genome)]
1) Glycine + Lipoylprotein <=> [Protein]-S8-aminomethyldihydrolipoyllysine + CO2 (R03425, EC 1.4.4.2). Catalysed by glycine cleavage system P protein (glycine dehydrogenase): BSQ33_16515.
2) [Protein]-S8-aminomethyldihydrolipoyllysine + Tetrahydrofolate <=> Dihydrolipoylprotein + 5,10-Methylenetetrahydrofolate + Ammonia (R04125, EC 2.1.2.10). Catalysed by glycine cleavage system T protein (aminomethyltransferase): gcvT (BSQ33_16530).
3) Dihydrolipoylprotein => Lipoylprotein. Dihydrolipoylprotein + NAD+ <=> Lipoylprotein + NADH + H+ (R03815, EC 1.8.1.4). Catalysed by dihydrolipoyl dehydrogenase: BSQ33_11580.
4) From the substrate of step 2: Glycine + Tetrahydrofolate => Ammonia + 5,10-Methylenetetrahydrofolate. Glycine + Tetrahydrofolate + NAD+ <=> 5,10-Methylenetetrahydrofolate + Ammonia + CO2 + NADH + H+ (R01221, EC 1.4.1.27). Catalysed by glycine cleavage system P protein (glycine dehydrogenase): BSQ33_16515; dihydrolipoyl dehydrogenase: BSQ33_11580; glycine cleavage system T protein (aminomethyltransferase): gcvT; glycine cleavage system H protein: BSQ33_16520.

[Serine biosynthesis, glycerate-3P => serine (module M00020, complete in this genome)]
1) 3-Phospho-D-glycerate => 3-Phosphonooxypyruvate. 3-Phospho-D-glycerate + NAD+ <=> 3-Phosphonooxypyruvate + NADH + H+ (R01513, EC 1.1.1.95). Catalysed by D-3-phosphoglycerate dehydrogenase / 2-oxoglutarate reductase: BSQ33_11235, BSQ33_17290, BSQ33_20185.
2) 3-Phosphonooxypyruvate => O-Phospho-L-serine. O-Phospho-L-serine + 2-Oxoglutarate <=> 3-Phosphonooxypyruvate + L-Glutamate (R04173, EC 2.6.1.52). Catalysed by phosphoserine aminotransferase: BSQ33_15680.
3) O-Phospho-L-serine => L-Serine. O-Phospho-L-serine + H2O <=> L-Serine + Orthophosphate (R00582, EC 3.1.3.3). Catalysed by phosphoserine phosphatase: BSQ33_00605, BSQ33_05075.

[Cysteine biosynthesis, serine => cysteine (module M00021, complete in this genome)]
1) L-Serine => O-Acetyl-L-serine. L-Serine + Acetyl-CoA <=> O-Acetyl-L-serine + CoA (R00586, EC 2.3.1.30). Catalysed by serine O-acetyltransferase: BSQ33_03345, BSQ33_10260, BSQ33_11960.
2) O-Acetyl-L-serine + Hydrogen sulfide => L-Cysteine. O-Acetyl-L-serine + Hydrogen sulfide <=> L-Cysteine + Acetate (R00897, EC 2.5.1.47). Catalysed by cysteine synthase: BSQ33_03335, BSQ33_13695.

[Phosphate acetyltransferase-acetate kinase pathway, acetyl-CoA => acetate (module M00579, complete in this genome)]
1) Acetyl-CoA <=> Acetyl phosphate. Acetyl-CoA + Orthophosphate <=> CoA + Acetyl phosphate (R00230, EC 2.3.1.8). Catalysed by phosphate acetyltransferase: BSQ33_02875.
2) Acetyl phosphate <=> Acetate. ATP + Acetate <=> ADP + Acetyl phosphate (R00315, EC 2.7.2.1). Catalysed by acetate kinase: BSQ33_02870, BSQ33_16550.

[Reductive pentose phosphate cycle (Calvin cycle) (module M00165, partly present)]
1) CO2 + D-Ribulose 1,5-bisphosphate => 3-Phospho-D-glycerate. Reaction R00024. No gene is listed for this step.
2) 3-Phospho-D-glycerate <=> 3-Phospho-D-glyceroyl phosphate. Reaction R01512 (BSQ33_06145), as in step 7 of module M00001.
3) 3-Phospho-D-glyceroyl phosphate <=> D-Glyceraldehyde 3-phosphate. Reaction R01061 (BSQ33_14520, BSQ33_17495), as in step 6 of module M00001.
4) D-Glyceraldehyde 3-phosphate <=> Glycerone phosphate. Reaction R01015 (BSQ33_10175), as in step 5 of module M00001.
5) D-Glyceraldehyde 3-phosphate + Glycerone phosphate <=> D-Fructose 1,6-bisphosphate. Reaction R01068 (BSQ33_06140, BSQ33_13145), as in step 4 of module M00001.
6) D-Fructose 1,6-bisphosphate => D-Fructose 6-phosphate. D-Fructose 1,6-bisphosphate + H2O <=> D-Fructose 6-phosphate + Orthophosphate (R00762, EC 3.1.3.11). Catalysed by fructose-1,6-bisphosphatase II: BSQ33_10090; fructose-1,6-bisphosphatase I: BSQ33_10825.
7) D-Fructose 6-phosphate + D-Glyceraldehyde 3-phosphate <=> D-Erythrose 4-phosphate + D-Xylulose 5-phosphate. Reaction R01067 (BSQ33_06155, BSQ33_17585), as in step 8 of module M00004.
8) D-Erythrose 4-phosphate + Glycerone phosphate => Sedoheptulose 1,7-bisphosphate. Sedoheptulose 1,7-bisphosphate <=> Glycerone phosphate + D-Erythrose 4-phosphate (R01829, EC 4.1.2.13). Catalysed by fructose-bisphosphate aldolase, class II: BSQ33_06140, BSQ33_13145.
9) From the product of step 7: D-Erythrose 4-phosphate + D-Fructose 6-phosphate <=> Sedoheptulose 7-phosphate + D-Glyceraldehyde 3-phosphate. Reaction R08575 (BSQ33_17580), as in step 7 of module M00004.
10) From the product of step 8: Sedoheptulose 1,7-bisphosphate => Sedoheptulose 7-phosphate. Reaction R01845. No gene is listed for this step.
11) Sedoheptulose 7-phosphate + D-Glyceraldehyde 3-phosphate <=> D-Ribose 5-phosphate + D-Xylulose 5-phosphate. Reaction R01641 (BSQ33_06155, BSQ33_17585), as in step 6 of module M00004.
12) D-Ribose 5-phosphate <=> D-Ribulose 5-phosphate. Reaction R01056 (BSQ33_11240), as in step 5 of module M00004.
13) From the product of step 11: D-Xylulose 5-phosphate <=> D-Ribulose 5-phosphate. Reaction R01529 (BSQ33_10365), as in step 4 of module M00004.
14) D-Ribulose 5-phosphate => D-Ribulose 1,5-bisphosphate. ATP + D-Ribulose 5-phosphate <=> ADP + D-Ribulose 1,5-bisphosphate (R01523, EC 2.7.1.19). Catalysed by phosphoribulokinase: BSQ33_10505.

[Formaldehyde assimilation, serine pathway (module M00346, partly present)]
1) Glycine => L-Serine. 5,10-Methylenetetrahydrofolate + Glycine + H2O <=> Tetrahydrofolate + L-Serine (R00945, EC 2.1.2.1). Catalysed by glycine hydroxymethyltransferase: glyA (BSQ33_01920), glyA (BSQ33_13570).
2) L-Serine => Hydroxypyruvate. L-Serine + Glyoxylate <=> Hydroxypyruvate + Glycine (R00588, EC 2.6.1.45). Catalysed by alanine-glyoxylate transaminase / serine-glyoxylate transaminase / serine-pyruvate transaminase: BSQ33_06800.
3) Hydroxypyruvate => D-Glycerate. D-Glycerate + NAD+ <=> Hydroxypyruvate + NADH + H+ (R01388, EC 1.1.1.29). Catalysed by glycerate dehydrogenase: BSQ33_11045.
4) D-Glycerate => 2-Phospho-D-glycerate. Reaction R08572. No gene is listed for this step.
5) 2-Phospho-D-glycerate <=> Phosphoenolpyruvate. Reaction R00658 (BSQ33_11385), as in step 9 of module M00001.
6) Phosphoenolpyruvate => Oxaloacetate. Orthophosphate + Oxaloacetate <=> H2O + Phosphoenolpyruvate + CO2 (R00345, EC 4.1.1.31). Catalysed by phosphoenolpyruvate carboxylase: BSQ33_10270.
7) Oxaloacetate <=> (S)-Malate. Reaction R00342 (BSQ33_06520), as in step 10 of module M00009.
8) (S)-Malate => L-Malyl-CoA. Reaction R01256. No gene is listed for this step.
9) L-Malyl-CoA <=> Glyoxylate. Reaction R00473. No gene is listed for this step.
10) Glyoxylate => Glycine. Reaction R00588 (BSQ33_06800), as in step 2 of module M00346.

[Semi-phosphorylative Entner-Doudoroff pathway, gluconate => glycerate-3P (module M00308, partly present)]
1) D-Gluconic acid => 2-Dehydro-3-deoxy-D-gluconate. Reaction R01538. No gene is listed for this step.
2) 2-Dehydro-3-deoxy-D-gluconate => 2-Dehydro-3-deoxy-6-phospho-D-gluconate. ATP + 2-Dehydro-3-deoxy-D-gluconate <=> ADP + 2-Dehydro-3-deoxy-6-phospho-D-gluconate (R01541, EC 2.7.1.45). Catalysed by 2-dehydro-3-deoxygluconokinase: BSQ33_05585, BSQ33_06590.
3) 2-Dehydro-3-deoxy-6-phospho-D-gluconate <=> D-Glyceraldehyde 3-phosphate + Pyruvate (R05605, EC 4.1.2.14). Catalysed by 2-dehydro-3-deoxyphosphogluconate aldolase / (4S)-4-hydroxy-2-oxoglutarate aldolase: BSQ33_05590, BSQ33_06595.
4) D-Glyceraldehyde 3-phosphate <=> 3-Phospho-D-glyceroyl phosphate. Reaction R01061 (BSQ33_14520, BSQ33_17495), as in step 6 of module M00001.
5) 3-Phospho-D-glyceroyl phosphate <=> 3-Phospho-D-glycerate. Reaction R01512 (BSQ33_06145), as in step 7 of module M00001.

[Further reactions]
* Acetyl-CoA => Malonyl-CoA. ATP + Acetyl-CoA + HCO3- <=> ADP + Orthophosphate + Malonyl-CoA (R00742, EC 6.4.1.2). Catalysed by acetyl-CoA carboxylase, biotin carboxylase subunit: BSQ33_07420; acetyl-CoA carboxylase carboxyl transferase subunit alpha: BSQ33_04685; acetyl-CoA carboxylase carboxyl transferase subunit beta: BSQ33_13815; acetyl-CoA carboxylase biotin carboxyl carrier protein: BSQ33_07415, BSQ33_20575.
* 3-Hydroxypropionyl-CoA => Propenoyl-CoA. 3-Hydroxypropionyl-CoA <=> Propenoyl-CoA + H2O (R03045, EC 4.2.1.17). Catalysed by 3-hydroxyacyl-CoA dehydrogenase / enoyl-CoA hydratase / 3-hydroxybutyryl-CoA epimerase: BSQ33_14030; 3-hydroxyacyl-CoA dehydrogenase / enoyl-CoA hydratase / 3-hydroxybutyryl-CoA epimerase / enoyl-CoA isomerase: BSQ33_08730.
* Crotonoyl-CoA <=> (S)-3-Hydroxybutanoyl-CoA. (S)-3-Hydroxybutanoyl-CoA <=> Crotonoyl-CoA + H2O (R03026, EC 4.2.1.17). Catalysed by 3-hydroxyacyl-CoA dehydrogenase / enoyl-CoA hydratase / 3-hydroxybutyryl-CoA epimerase: BSQ33_14030; 3-hydroxyacyl-CoA dehydrogenase / enoyl-CoA hydratase / 3-hydroxybutyryl-CoA epimerase / enoyl-CoA isomerase: BSQ33_08730.
* (S)-3-Hydroxybutanoyl-CoA <=> Acetoacetyl-CoA. (S)-3-Hydroxybutanoyl-CoA + NAD+ <=> Acetoacetyl-CoA + NADH + H+ (R01975, EC 1.1.1.35). Catalysed by 3-hydroxyacyl-CoA dehydrogenase / enoyl-CoA hydratase / 3-hydroxybutyryl-CoA epimerase: BSQ33_14030; 3-hydroxyacyl-CoA dehydrogenase / enoyl-CoA hydratase / 3-hydroxybutyryl-CoA epimerase / enoyl-CoA isomerase: BSQ33_08730.
* Acetoacetyl-CoA <=> Acetyl-CoA. 2 Acetyl-CoA <=> CoA + Acetoacetyl-CoA (R00238, EC 2.3.1.9). Catalysed by acetyl-CoA C-acetyltransferase: BSQ33_16870.
* Pyruvate => Phosphoenolpyruvate. ATP + Pyruvate + H2O <=> AMP + Phosphoenolpyruvate + Orthophosphate (R00199, EC 2.7.9.2). Catalysed by pyruvate, water dikinase: BSQ33_14420.
* Acetoacetyl-CoA <=> (R)-3-Hydroxybutanoyl-CoA. (R)-3-Hydroxybutanoyl-CoA + NADP+ <=> Acetoacetyl-CoA + NADPH + H+ (R01977, EC 1.1.1.36). Catalysed by acetoacetyl-CoA reductase: BSQ33_16865.
* Glyoxylate + L-Glutamate => 2-Oxoglutarate + Glycine. Glycine + 2-Oxoglutarate <=> Glyoxylate + L-Glutamate (R00372, EC 2.6.1.44). Catalysed by alanine-glyoxylate transaminase / serine-glyoxylate transaminase / serine-pyruvate transaminase: BSQ33_06800.
* Glyoxylate => Glycine. L-Alanine + Glyoxylate <=> Pyruvate + Glycine (R00369, EC 2.6.1.44). Catalysed by alanine-glyoxylate transaminase / serine-glyoxylate transaminase / serine-pyruvate transaminase: BSQ33_06800.
* (S)-Malate <=> Pyruvate. (S)-Malate + NAD+ <=> Pyruvate + CO2 + NADH + H+ (R00214, EC 1.1.1.38). Catalysed by malate dehydrogenase (oxaloacetate-decarboxylating): BSQ33_00075.
* Acetate => Acetyl-CoA. ATP + Acetate + CoA <=> AMP + Diphosphate + Acetyl-CoA (R00235, EC 6.2.1.1). Catalysed by acetyl-CoA synthetase: BSQ33_07405.
* CO2 => Formate. Formate + NADP+ <=> CO2 + NADPH + H+ (R00134, EC 1.17.1.10). Catalysed by formate dehydrogenase (NADP+) beta subunit: BSQ33_17050.
* CO2 => Formate. CO2 + Hydrogen <=> Formate (R12754, EC 1.17.98.5). Catalysed by formate dehydrogenase (hydrogenase) / hydrogen-dependent carbon dioxide reductase: BSQ33_06730.
* 10-Formyltetrahydrofolate => 5,10-Methenyltetrahydrofolate. 5,10-Methenyltetrahydrofolate + H2O <=> 10-Formyltetrahydrofolate + H+ (R01655, EC 3.5.4.9). Catalysed by methylenetetrahydrofolate dehydrogenase (NADP+) / methenyltetrahydrofolate cyclohydrolase: BSQ33_14620.
* 5,10-Methenyltetrahydrofolate => 5,10-Methylenetetrahydrofolate. 5,10-Methylenetetrahydrofolate + NADP+ <=> 5,10-Methenyltetrahydrofolate + NADPH (R01220, EC 1.5.1.5). Catalysed by methylenetetrahydrofolate dehydrogenase (NADP+) / methenyltetrahydrofolate cyclohydrolase: BSQ33_14620.
* 5,10-Methylenetetrahydrofolate => 5-Methyltetrahydrofolate. 5-Methyltetrahydrofolate + NAD+ <=> 5,10-Methylenetetrahydrofolate + NADH + H+ (R07168, EC 1.5.1.54). Catalysed by methylenetetrahydrofolate reductase (NADH): BSQ33_10100.
* Oxaloacetate => Phosphoenolpyruvate. ATP + Oxaloacetate <=> ADP + Phosphoenolpyruvate + CO2 (R00341, EC 4.1.1.49). Catalysed by phosphoenolpyruvate carboxykinase (ATP): BSQ33_07655.
* (S)-Malate <=> Pyruvate + CO2. (S)-Malate + NADP+ <=> Pyruvate + CO2 + NADPH + H+ (R00216, EC 1.1.1.40). Catalysed by malate dehydrogenase (oxaloacetate-decarboxylating)(NADP+): BSQ33_10125.
* D-Ribose 5-phosphate <=> 5-Phospho-alpha-D-ribose 1-diphosphate. ATP + D-Ribose 5-phosphate <=> AMP + 5-Phospho-alpha-D-ribose 1-diphosphate (R01049, EC 2.7.6.1). Catalysed by ribose-phosphate pyrophosphokinase: BSQ33_04340.
* 2-Oxoglutarate <=> L-Glutamate. L-Glutamate + NADP+ + H2O <=> 2-Oxoglutarate + Ammonia + NADPH + H+ (R00248, EC 1.4.1.3). Catalysed by glutamate dehydrogenase (NAD(P)+): BSQ33_00405.
* Pyruvate => Acetyl-CoA. Pyruvate + CoA + NAD+ <=> Acetyl-CoA + CO2 + NADH + H+ (R00209, EC 1.2.1.104). Catalysed by pyruvate dehydrogenase E1 component: BSQ33_11570; dihydrolipoyl dehydrogenase: BSQ33_11580; pyruvate dehydrogenase E2 component (dihydrolipoyllysine-residue acetyltransferase): aceF (BSQ33_11575).
* Crotonoyl-CoA => Butanoyl-CoA. Butanoyl-CoA + NAD+ <=> Crotonoyl-CoA + NADH + H+ (R01171, EC 1.3.1.44). Catalysed by enoyl-[acyl-carrier protein] reductase / trans-2-enoyl-CoA reductase (NAD+): BSQ33_15625, BSQ33_16640.
* 2-Oxoglutarate => Succinyl-CoA. 2-Oxoglutarate + CoA + NAD+ <=> Succinyl-CoA + CO2 + NADH + H+ (R08549, EC 1.2.1.105). Catalysed by 2-oxoglutarate dehydrogenase E1 component: BSQ33_03915; dihydrolipoyl dehydrogenase: BSQ33_11580; 2-oxoglutarate dehydrogenase E2 component (dihydrolipoamide succinyltransferase): BSQ33_03910.
* alpha-D-Glucose 6-phosphate <=> beta-D-Fructose 6-phosphate (R02740, EC 5.3.1.9). Catalysed by glucose-6-phosphate isomerase: BSQ33_07000.
* L-Serine => Ammonia + Pyruvate. L-Serine <=> Pyruvate + Ammonia (R00220, EC 4.3.1.17, 4.3.1.19). Catalysed by L-serine dehydratase: BSQ33_01545, BSQ33_01890; threonine dehydratase: BSQ33_09055.
* Ammonia => Carbamoyl phosphate. ATP + Ammonia + HCO3- <=> ADP + Carbamoyl phosphate + H2O (R00150, EC 2.7.2.2). Catalysed by carbamate kinase: BSQ33_19075.
* D-Gluconic acid => 6-Phospho-D-gluconate. ATP + D-Gluconic acid <=> ADP + 6-Phospho-D-gluconate (R01737, EC 2.7.1.12). Catalysed by gluconokinase: idnK (BSQ33_21380).
* Formaldehyde => Formate. S-Formylglutathione + H2O <=> Formate + Glutathione (R00527, EC 3.1.2.12). Catalysed by S-formylglutathione hydrolase: BSQ33_13320.
* Formaldehyde => Formate. Formaldehyde + NAD+ + H2O <=> Formate + NADH + H+ (R00604, EC 1.2.1.46). Catalysed by glutathione-independent formaldehyde dehydrogenase: BSQ33_17070.
* Formaldehyde => Formate. S-(Hydroxymethyl)glutathione + NAD+ <=> S-Formylglutathione + NADH + H+ (R06983, EC 1.1.1.284). Catalysed by S-(hydroxymethyl)glutathione dehydrogenase / alcohol dehydrogenase: BSQ33_13325.
* D-Glucono-1,5-lactone => D-Gluconic acid. D-Glucono-1,5-lactone + H2O <=> D-Gluconic acid (R01519, EC 3.1.1.17). Catalysed by gluconolactonase: BSQ33_11670.

[Modules complete in this genome]
* Serine biosynthesis, glycerate-3P => serine (M00020)
* Cysteine biosynthesis, serine => cysteine (M00021)
* Citrate cycle, first carbon oxidation, oxaloacetate => 2-oxoglutarate (M00010)
* Citrate cycle, second carbon oxidation, 2-oxoglutarate => oxaloacetate (M00011)
* Glyoxylate cycle (M00012)
* Glycolysis, core module involving three-carbon compounds (M00002)
* Pentose phosphate pathway (Pentose phosphate cycle) (M00004)
* PRPP biosynthesis, ribose-5P => PRPP (M00005)
* Pentose phosphate pathway, oxidative phase, glucose-6P => ribulose-5P (M00006)
* Glycolysis (Embden-Meyerhof pathway), glucose => pyruvate (M00001)
* Pentose phosphate pathway, non-oxidative phase, fructose-6P => ribose-5P (M00007)
* Citrate cycle (TCA cycle, Krebs cycle) (M00009)
* Glycine cleavage system (M00621)
* Phosphate acetyltransferase-acetate kinase pathway, acetyl-CoA => acetate (M00579)
* CAM (Crassulacean acid metabolism), dark (M00168)
* Pyruvate oxidation, pyruvate => acetyl-CoA (M00307)
* Methylcitrate cycle (M00982)
